Fructose and mannose metabolism in Enterococcus durans
Subsystem of 53345.74 (emmamglass/PATHGENN), a genome-scale metabolic model of Enterococcus durans. It holds 11 reactions and 31 genes.
The model file names no subsystems; reactions are grouped by the subsystem or pathway that their identifiers have in BiGG, VMH, KEGG or MetaCyc, so a group may be only a fragment of its pathway.
The model names genes by KEGG entries, such as bcl:ABC4072. These are probably homologs, not this organism's own genes.

1. Protein-N(pai)-phosphohistidine:sugar N(pai)-phosphotransferase, EC 2.7.1.69
   beta-D-Mannose + Protein N-pros-phosphohistidine <-> D-mannose-6-phosphate + Protein histidine  (cytosol)
   Genes: bcl:ABC4072 or ssb:SSUBM407_0391 or lros:LROSL1_0756 or bcl:ABC4073 or edu:LIU_10535 or lalw:BTM29_03550 or edu:LIU_05115 or lzh:D1B17_12095 or edu:LIU_10545 or lalw:BTM29_10475 or edu:LIU_05110 or edu:LIU_10540 or lpq:AF91_15385 or edu:LIU_05105 or edu:LIU_05120

2. D-mannose-6-phosphate aldose-ketose-isomerase, EC 5.3.1.8
   D-mannose-6-phosphate <-> 6-O-phosphonato-beta-D-fructofuranose  (cytosol)
   Genes: efc:EFAU004_02323

3. ATP:D-fructose 6-phosphotransferase, EC 2.7.1.1, 2.7.1.4
   ATP + D-Fructose <-> ADP + H+ + 6-O-phosphonato-beta-D-fructofuranose  (cytosol)
   Genes: ehr:EHR_06535

4. D-Mannose 6-phosphate 1,6-phosphomutase, EC 5.4.2.8
   D-Mannose1-phosphate <-> D-mannose-6-phosphate  (cytosol)
   Genes: efn:DENG_00706 or slk:SLUN_06110

5. Protein-N(pai)-phosphohistidine:sugar N(pai)-phosphotransferase, EC 2.7.1.69
   D-Fructose + Protein N-pros-phosphohistidine <-> D-fructose-1-phosphate + Protein histidine  (cytosol)
   Genes: edu:LIU_01055 or edu:LIU_01045 or edu:LIU_01050 or edu:LIU_09415

6. D-Fructose 1-phosphate D-glyceraldehyde-3-phosphate-lyase, EC 4.1.2.13
   D-fructose-1-phosphate <-> D-Glyceraldehyde + Glycerone-phosphate  (cytosol)
   Genes: edu:LIU_01040 or edu:LIU_11785 or edu:LIU_01035

7. Fructose-1-Phosphate Kinase, EC 2.7.1.56
   ATP + D-fructose-1-phosphate <-> ADP + H+ + D-fructose-1,6-bisphosphate  (cytosol)
   Genes: edu:LIU_09420

8. Protein-N(pai)-phosphohistidine:sugar N(pai)-phosphotransferase, EC 2.7.1.69
   Sorbitol + Protein N-pros-phosphohistidine <-> D-mannitol-1-phosphate + Protein histidine  (cytosol)
   Genes: edu:LIU_03995

9. Protein-N(pai)-phosphohistidine:sugar N(pai)-phosphotransferase, EC 2.7.1.69
   D-Mannitol + Protein N-pros-phosphohistidine <-> 1-O-phosphonato-D-mannitol + Protein histidine  (cytosol)
   Genes: dat:HRM2_08670

10. Mannose-1-Phosphate Guanylyltransferase, EC 2.7.7.13
   GTP + D-Mannose1-phosphate -> PPi + GDP-mannose  (cytosol)
   Genes: slk:SLUN_06110

11. beta-D-Fructan fructohydrolase, EC 3.2.1.80
   Levan + H2O <-> D-Fructose  (cytosol)
   Genes: lpap:LBPC_0342 or cpat:CLPA_c07400